Pathway: Vitamin B6 metabolism - Pseudomonas sp. SXM-1
KEGG pathway pssx00750
Organism: Pseudomonas sp. SXM-1 (Prokaryotes > Bacteria > other Gammaproteobacteria > Pseudomonas)
Derived from the reference map by orthology, which does not show that the pathway is active here.
Only part of this genome's gene assignments is listed here.
Class: Metabolism > Metabolism of cofactors and vitamins

Pyridoxal phosphate biosynthesis, erythrose-4P => pyridoxal-P (module M00124, complete in this genome):
(1) D-Erythrose 4-phosphate <=> 4-Phospho-D-erythronate. D-Erythrose 4-phosphate + NAD+ + H2O <=> 4-Phospho-D-erythronate + NADH + H+ (R01825, EC 1.2.1.72). Catalysed by D-erythrose 4-phosphate dehydrogenase: epd (DCC84_31585).
(2) 4-Phospho-D-erythronate <=> 2-Oxo-3-hydroxy-4-phosphobutanoate. 4-Phospho-D-erythronate + NAD+ <=> 2-Oxo-3-hydroxy-4-phosphobutanoate + NADH + H+ (R04210, EC 1.1.1.290). Catalysed by erythronate-4-phosphate dehydrogenase: pdxB (DCC84_08710).
(3) 2-Oxo-3-hydroxy-4-phosphobutanoate <=> O-Phospho-4-hydroxy-L-threonine. O-Phospho-4-hydroxy-L-threonine + 2-Oxoglutarate <=> 2-Oxo-3-hydroxy-4-phosphobutanoate + L-Glutamate (R05085, EC 2.6.1.52). Catalysed by phosphoserine aminotransferase: serC (DCC84_09145).
(4) O-Phospho-4-hydroxy-L-threonine => 2-Amino-3-oxo-4-phosphonooxybutyrate. O-Phospho-4-hydroxy-L-threonine + NAD+ <=> 2-Amino-3-oxo-4-phosphonooxybutyrate + NADH + H+ (R05681, EC 1.1.1.262). Catalysed by 4-hydroxythreonine-4-phosphate dehydrogenase: pdxA (DCC84_30905).
(5) 2-Amino-3-oxo-4-phosphonooxybutyrate => 3-Amino-2-oxopropyl phosphate. 2-Amino-3-oxo-4-phosphonooxybutyrate <=> 3-Amino-2-oxopropyl phosphate + CO2 (R07406, EC 1.1.1.262). Catalysed by 4-hydroxythreonine-4-phosphate dehydrogenase: pdxA.
(6) 3-Amino-2-oxopropyl phosphate => Pyridoxine phosphate. 3-Amino-2-oxopropyl phosphate + 1-Deoxy-D-xylulose 5-phosphate <=> Pyridoxine phosphate + Orthophosphate + 2 H2O (R05838, EC 2.6.99.2). Catalysed by pyridoxine 5-phosphate synthase: pdxJ (DCC84_05180).
(7) Pyridoxine phosphate => Pyridoxal phosphate. Pyridoxine phosphate + Oxygen <=> Hydrogen peroxide + Pyridoxal phosphate (R00278, EC 1.4.3.5). Catalysed by pyridoxamine 5'-phosphate oxidase: pdxH (DCC84_06585).

Further reactions:
Pyridoxal => Pyridoxal phosphate. ATP + Pyridoxal <=> ADP + Pyridoxal phosphate (R00174, EC 2.7.1.35). Catalysed by pyridoxine kinase: pdxY (DCC84_33560).
Pyridoxine <=> Pyridoxal. Pyridoxine + Oxygen <=> Pyridoxal + Hydrogen peroxide (R01711, EC 1.4.3.5). Catalysed by pyridoxamine 5'-phosphate oxidase: pdxH.
Pyridoxine => Pyridoxine phosphate. ATP + Pyridoxine <=> ADP + Pyridoxine phosphate (R01909, EC 2.7.1.35). Catalysed by pyridoxine kinase: pdxY.
Pyridoxamine phosphate => Pyridoxal phosphate. Pyridoxamine phosphate + H2O + Oxygen <=> Pyridoxal phosphate + Ammonia + Hydrogen peroxide (R00277, EC 1.4.3.5). Catalysed by pyridoxamine 5'-phosphate oxidase: pdxH.
Pyridoxamine <=> Pyridoxal. Pyridoxamine + H2O + Oxygen <=> Pyridoxal + Ammonia + Hydrogen peroxide (R01710, EC 1.4.3.5). Catalysed by pyridoxamine 5'-phosphate oxidase: pdxH.
Pyridoxamine => Pyridoxamine phosphate. ATP + Pyridoxamine <=> ADP + Pyridoxamine phosphate (R02493, EC 2.7.1.35). Catalysed by pyridoxine kinase: pdxY.

Modules complete in this genome:
Pyridoxal phosphate biosynthesis, erythrose-4P => pyridoxal-P (M00124)
